Reactions with no subsystem in an organism or community that the file does not name
Subsystem of lane821s003040_bin.1.o (franciscozorrilla/soil_auxo), a genome-scale metabolic model of an organism or community that the file does not name. It holds 1 reaction.

- 0.000223 10-Formyltetrahydrofolate + 0.513689 L-Alanine + 0.000223 S-Adenosyl-L-methionine + 0.295792 L-Arginine + 0.241055 L-Asparagine + 0.241055 L-Aspartate + 54.1248 ATP + 0.005205 Calcium + 0.005205 Chloride + 0.000576 CoA + 0.0001 Co2+ + 0.133508 CTP + 0.000709 Copper + 0.09158 L-Cysteine + 0.026166 DATP + 0.027017 DCTP + 0.027017 DGTP + 0.026166 DTTP + 0.000223 FAD + 0.006715 Fe2+ + 0.007808 Iron (Fe3+) + 0.26316 L-Glutamine + 0.26316 L-Glutamate + 0.612638 Glycine + 0.215096 GTP + 48.6015 H2O + 0.094738 L-Histidine + 0.290529 L-Isoleucine + 0.195193 Potassium + 0.450531 L-Leucine + 0.343161 L-Lysine + 0.153686 L-Methionine + 0.008675 Magnesium + 0.000223 5,10-Methylenetetrahydrofolate + 0.000691 Manganese + 0.0001 Menaquinol 8 + 0.001831 NAD+ + 0.000447 NADP+ + 0.185265 L-Phenylalanine + 0.221055 L-Proline + 0.000223 Pyridoxal 5'-phosphate + 0.000223 Riboflavin C17H20N4O6 + 0.215792 L-Serine + 0.004338 Sulfate + 0.000223 5,6,7,8-Tetrahydrofolate + 0.000223 Thiamine diphosphate + 0.253687 L-Threonine + 0.056843 L-Tryptophan + 0.137896 L-Tyrosine + 0.1 Undecaprenyl-diphospho-N-acetylmuramoyl-(N-acetylglucosamine)-L-ala-D-glu-meso-2,6-diaminopimeloyl-D-ala-D-ala + 0.144104 UTP + 0.423162 L-Valine + 0.000341 Zinc → 53.95 ADP + 53.95 H+ + 53.9457 Phosphate + 0.773903 Diphosphate in the cytosol. Biomass reaction, no gene assigned.